Lactobacillus lindneri DSM 20690 = JCM 11027 (Tjmoutinho/Lactobacillus), a genome-scale metabolic model of Fructilactobacillus lindneri DSM 20690 = JCM 11027: subsystems with one or two reactions
The model file names no subsystems; reactions are grouped by the subsystem or pathway that their identifiers have in BiGG, VMH, KEGG or MetaCyc, so a group may be only a fragment of its pathway.

1. (S)-3-Hydroxybutanoyl-CoA:NADP+ oxidoreductase, EC 1.1.1.157
   NADP + (S)-3-Hydroxybutyryl-CoA <-> NADPH + H+ + Acetoacetyl-CoA  (cytosol)
   Genes: 1122148_._5_._peg_._929 or 1122148_._5_._peg_._929
2. 4-Carboxymuconolactone carboxy-lyase, EC 4.1.1.44
   H+ + 4-Carboxymuconolactone -> CO2 + 3-oxoadipate-enol-lactone  (cytosol)
   Genes: 1122148_._5_._peg_._1021 or 1122148_._5_._peg_._1022
Subsystem: Benzoate degradation

1. trans-2-Methyl-5-isopropylhexa-2,5-dienal dehydrogenase, EC 1.2.1.-
   H2O + NAD + trans-2-Methyl-5-isopropylhexa-2,5-dienal <-> NADH + 2 H+ + trans-2-Methyl-5-isopropylhexa-2,5-dienoic acid  (cytosol)
   Genes: 1122148_._5_._peg_._1326
2. cis-2-Methyl-5-isopropylhexa-2,5-dienal dehydrogenase, EC 1.2.1.-
   H2O + NAD + cis-2-Methyl-5-isopropylhexa-2,5-dienal <-> NADH + 2 H+ + cis-2-Methyl-5-isopropylhexa-2,5-dienoic acid  (cytosol)
   Genes: 1122148_._5_._peg_._1326
Subsystem: Limonene and pinene degradation

1. D-arabino-hex-3-ulose-6-phosphate isomerase, EC 5.3.1.27
   D-arabino-6-Phospho-hex-3-ulose <-> D-fructose-6-phosphate  (cytosol)
   Genes: 1122148_._5_._peg_._1165
2. ATP:D-fructose-6-phosphate 1-phosphotransferase, EC 2.7.1.11
   ATP + D-fructose-6-phosphate <-> ADP + H+ + D-fructose-1,6-bisphosphate  (cytosol)
   Genes: 1122148_._5_._peg_._115 or 1122148_._5_._peg_._398
Subsystem: Methane metabolism

1. diphosphate phosphohydrolase, EC 3.6.1.1
   H2O + PPi -> 2 Phosphate + H+  (cytosol)
   Genes: 1122148_._5_._peg_._511
Subsystem: (aminomethyl)phosphonate degradation

1. D-erythrose 4-phosphate:NAD+ oxidoreductase, EC 1.2.1.72
   H2O + NAD + D-Erythrose4-phosphate -> NADH + 2 H+ + 4-Phosphoerythronate  (cytosol)
   Genes: 1122148_._5_._peg_._858
2. Pyridoxal 5-phosphate synthase
   L-Glutamine + Glyceraldehyde3-phosphate + D-Ribulose5-phosphate -> 3 H2O + Phosphate + Pyridoxal phosphate + L-Glutamate + H+  (cytosol)
Subsystem: Vitamin B6 metabolism

1. CTP:ethanolamine-phosphate cytidylyltransferase, EC 2.7.7.14
   CTP + Ciliatine <-> PPi + H+ + CMPciliatine  (cytosol)
   Genes: 1122148_._5_._peg_._627
Subsystem: Phosphonate and phosphinate metabolism

1. ATP:acetate phosphotransferase, EC 2.7.2.1, 2.7.2.15
   ATP + Acetate <-> ADP + Acetylphosphate  (cytosol)
   Genes: 1122148_._5_._peg_._688 or 1122148_._5_._peg_._689
2. acetyl-CoA:phosphate acetyltransferase, EC 2.3.1.8
   Phosphate + Acetyl-CoA <-> CoA + Acetylphosphate  (cytosol)
   Genes: 1122148_._5_._peg_._867
Subsystem: Taurine and hypotaurine metabolism

1. acetaldehyde:NAD+ oxidoreductase (CoA-acetylating), EC 1.2.1.10
   NAD + CoA + Acetaldehyde <-> NADH + Acetyl-CoA + H+  (cytosol)
   Genes: 1122148_._5_._peg_._143
2. (S)-3-hydroxyacyl-CoA:NAD+ oxidoreductase, EC 1.1.1.157, 1.1.1.35
   NAD + 4 H+ + (3S)-3-Hydroxyadipyl-CoA <-> NADH + 3-Oxoadipyl-CoA  (cytosol)
   Genes: 1122148_._5_._peg_._929 or 1122148_._5_._peg_._929
Subsystem: Phenylalanine metabolism

1. rxn07312, EC 2.1.1.41
   S-Adenosyl-L-methionine + Cycloartenol <-> S-Adenosyl-homocysteine + H+ + 24-Methylenecycloartanol  (cytosol)
   Genes: 1122148_._5_._peg_._499
2. S-Adenosyl-L-methionine:zymosterol C-methyltransferase, EC 2.1.1.41
   S-Adenosyl-L-methionine + Zymosterol <-> S-Adenosyl-homocysteine + H+ + Fecosterol  (cytosol)
   Genes: 1122148_._5_._peg_._499
Subsystem: Steroid biosynthesis

1. Sphingomyelin cholinephosphohydrolase, EC 3.1.4.12
   H2O + Sphingomyelin <-> H+ + Ceramide + Phosphocholine  (cytosol)
   Genes: 1122148_._5_._peg_._1112
Subsystem: Sphingolipid metabolism

1. sucrose:sucrose 1'-beta-D-fructosyltransferase, EC 2.4.1.99
   2 Sucrose <-> D-Glucose + 1F-beta-D-Fructosylsucrose  (cytosol)
   Genes: 1122148_._5_._peg_._780 or 1122148_._5_._peg_._781
Subsystem: fructan biosynthesis

1. ATP:3'-dephospho-CoA 5-triphosphoribosyltransferase, EC 2.4.2.52, 2.7.8.25
   ATP + Dephospho-CoA <-> Adenine + 2'-(5''-triphosphoribosyl)-3'-dephospho-CoA  (cytosol)
   Genes: 1122148_._5_._peg_._765
Subsystem: citrate lyase activation

1. rxn03762, EC 2.5.1.66
   L-Arginine + Glyceraldehyde3-phosphate <-> Phosphate + H+ + L-N2-(2-Carboxyethyl)arginine  (cytosol)
   Genes: 1122148_._5_._peg_._1274 or 1122148_._5_._peg_._1275 or 1122148_._5_._peg_._755
Subsystem: Clavulanic acid biosynthesis

1. (S)-3-Hydroxybutanoyl-CoA:NADP+ oxidoreductase, EC 1.1.1.157, 1.1.1.36
   NADP + 3-Hydroxybutanoyl-CoA <-> NADPH + 2 H+ + Acetoacetyl-CoA  (cytosol)
   Genes: 1122148_._5_._peg_._929
Subsystem: acetyl-CoA fermentation to butanoate II

1. acetyl-CoA:acetoacetyl-CoA C-acetyltransferase (thioester-hydrolysing, carboxymethyl-forming), EC 2.3.3.10, 4.1.3.5
   H2O + Acetyl-CoA + Acetoacetyl-CoA -> CoA + H+ + HMG-CoA  (cytosol)
   Genes: 1122148_._5_._peg_._1500 or 1122148_._5_._peg_._1587
Subsystem: Synthesis and degradation of ketone bodies

1. rxn07261, EC 2.7.8.1
   CMP + 2 H+ + Plasmenylethanolamine <-> CDPethanolamine + 1-Alkenyl-2-acylglycerol  (cytosol)
   Genes: 1122148_._5_._peg_._1230
2. CDPethanolamine:1-alkyl-2-acylglycerol ethanolaminephosphotransferase, EC 2.7.8.1
   CDPethanolamine + 1-Alkyl-2-acylglycerol <-> CMP + 2 H+ + 1-Alkyl-2-acylglycerophosphoethanolamine  (cytosol)
   Genes: 1122148_._5_._peg_._1230
Subsystem: Ether lipid metabolism

1. UDP galactose:undecaprenyl-phosphate galactose phosphotransferase, EC 2.7.8.6
   UDP-galactose + Undecaprenylphosphate <-> UMP + alpha-D-Galactosyl-diphosphoundecaprenol  (cytosol)
   Genes: 1122148_._5_._peg_._301
Subsystem: succinoglycan biosynthesis

1. rxn03921, EC 1.2.1.-
   H2O + NAD + 1-Hydroxy-2-naphthaldehyde <-> NADH + 2 H+ + 1-Hydroxy-2-naphthoate  (cytosol)
   Genes: 1122148_._5_._peg_._1326
2. 2-formylbenzoate:NAD+ oxidoreductase, EC 1.2.1.78
   H2O + NAD + o-Formylbenzoic acid <-> NADH + 2 H+ + Phthalate  (cytosol)
   Genes: 1122148_._5_._peg_._1326
Subsystem: Polycyclic aromatic hydrocarbon degradation

1. 6-Amino-2-oxohexanoate cyclation
   2-Oxo-6-aminocaproate -> H2O + H+ + delta1-Piperideine-2-carboxylate  (cytosol)
2. N2-(D-1-carboxylethyl)-L-lysine:NADP+ oxidoreductase (L-lysine-forming), EC 1.5.1.16
   H2O + NADP + Lysopine <-> NADPH + Pyruvate + L-Lysine + H+  (cytosol)
   Genes: 1122148_._5_._peg_._279
Subsystem: Lysine degradation

1. trans-3-Chloro-2-propene-1-ol:NAD+ oxidoreductase, EC 1.1.1.1
   NAD + trans-3-Chloro-2-propene-1-ol <-> NADH + H+ + 3-Chloroallyl aldehyde  (cytosol)
   Genes: 1122148_._5_._peg_._143 or 1122148_._5_._peg_._144 or 1122148_._5_._peg_._145 or 1122148_._5_._peg_._349
2. cis-3-Chloro-2-propene-1-ol:NAD+ oxidoreductase, EC 1.1.1.1
   NAD + cis-3-Chloro-2-propene-1-ol <-> NADH + H+ + cis-3-Chloroallyl aldehyde  (cytosol)
   Genes: 1122148_._5_._peg_._143 or 1122148_._5_._peg_._144 or 1122148_._5_._peg_._145 or 1122148_._5_._peg_._349
Subsystem: Chloroalkane and chloroalkene degradation

1. S-Adenosyl-L-methionine:5,7,4'-trihydroxyflavone 4'-O-methyltransferase, EC 2.1.1.75
   S-Adenosyl-L-methionine + Apigenin <-> S-Adenosyl-homocysteine + H+ + Acacetin  (cytosol)
   Genes: 1122148_._5_._peg_._1381 or 1122148_._5_._peg_._1382
Subsystem: Flavone and flavonol biosynthesis

1. ATP:streptomycin 6-phosphotransferase, EC 2.7.1.72
   ATP + Streptomycin <-> ADP + Streptomycin 6-phosphate  (cytosol)
   Genes: 1122148_._5_._peg_._115 or 1122148_._5_._peg_._398
2. ATP:D-glucose 6-phosphotransferase, EC 2.7.1.1, 2.7.1.2
   ATP + D-Glucose <-> ADP + H+ + D-glucose-6-phosphate  (cytosol)
   Genes: 1122148_._5_._peg_._601
Subsystem: Streptomycin biosynthesis

1. Farnesyl diphosphate:Isopentenyl diphosphate farnesyl cistransferase, EC 2.5.1.-
   Isopentenyldiphosphate + Farnesyldiphosphate -> PPi + H+ + trans,trans,cis-Geranylgeranyl diphosphate  (cytosol)
   Genes: 1122148_._5_._peg_._417
Subsystem: rubber biosynthesis

1. beta-alanyl-CoA ammonia-lyase (acryloyl-CoA-forming), EC 4.3.1.6
   beta-Alanyl-CoA <-> NH3 + Acrylyl-CoA  (cytosol)
   Genes: 1122148_._5_._peg_._1646
Subsystem: beta-Alanine metabolism

1. nitrite:NADP+ oxidoreductase, EC 1.7.1.2, 1.7.1.3
   H2O + NADP + Nitrite <-> NADPH + H+ + Nitrate  (cytosol)
   Genes: 1122148_._5_._peg_._953
Subsystem: Nitrogen metabolism

1. dimethylallyl-diphosphate:leachianone-G 2''-dimethylallyltransferase, EC 2.5.1.71
   DMAPP + Leachianone G <-> PPi + H+ + Sophoraflavanone G  (cytosol)
   Genes: 1122148_._5_._peg_._598
Subsystem: sophoraflavanone G biosynthesis

1. rxn11040, EC 1.1.1.343, 1.1.1.44
   NAD + 6-Phospho-D-gluconate <-> NADH + CO2 + D-Ribulose5-phosphate  (cytosol)
   Genes: 1122148_._5_._peg_._1307
Subsystem: heterolactic fermentation

1. F(1)-ATPase, EC 3.6.3.14, 7.1.2.2
   ADP [cytosol] + Phosphate [cytosol] + 4 H+ [extracellular] <-> H2O [cytosol] + ATP [cytosol] + 3 H+ [cytosol]
   Genes: 1122148_._5_._peg_._757 and 1122148_._5_._peg_._758 and 1122148_._5_._peg_._759 and 1122148_._5_._peg_._760
Subsystem: ATP biosynthesis

1. D-fructose-6-phosphate D-erythrose-4-phosphate-lyase (adding phosphate; acetyl-phosphate-forming), EC 4.1.2.22
   Phosphate + D-fructose-6-phosphate -> H2O + Acetylphosphate + D-Erythrose4-phosphate  (cytosol)
   Genes: 1122148_._5_._peg_._1068
Subsystem: Carbon fixation in photosynthetic organisms

1. alanine racemase, EC 5.1.1.1
   L-Alanine <-> D-Alanine  (cytosol)
   Genes: 1122148_._5_._peg_._1265 or 1122148_._5_._peg_._664
2. D-AlanineD-Alanine ligase (ADP-forming), EC 6.3.2.4
   ATP + 2 D-Alanine -> ADP + Phosphate + H+ + Ala-Ala  (cytosol)
Subsystem: D-Alanine metabolism

1. CTP:3-deoxy-D-manno-octulosonate cytidylyltransferase, EC 2.7.7.38
   CTP + KDO -> PPi + H+ + CMP-KDO  (cytosol)
   Genes: 1122148_._5_._peg_._418
Subsystem: Lipopolysaccharide biosynthesis

1. D-lactate dehydrogenase, EC 1.1.-.-, 1.1.2.4, 1.1.5.-
   D-Lactate + Ubiquinone-8 -> Pyruvate + Ubiquinol-8  (cytosol)
   Genes: 1122148_._5_._peg_._1057 or 1122148_._5_._peg_._152 or 1122148_._5_._peg_._247 or 1122148_._5_._peg_._298 or 1122148_._5_._peg_._299
Subsystem: superpathway of methylglyoxal degradation

1. dihydronicotinamide adenine dinucleotide-coenzyme Q reductase, EC 1.6.5.2, 1.6.5.3, 1.6.5.9
   NADH + H+ + Ubiquinone-8 -> NAD + Ubiquinol-8  (cytosol)
   Genes: 1122148_._5_._peg_._911
Subsystem: aerobic respiration I (cytochrome c)

1. (3S)-3-Hydroxyacyl-CoA:NAD+ oxidoreductase, EC 1.1.1.35
   NAD + (Hydroxymethylphenyl)succinyl-CoA <-> NADH + H+ + Benzoylsuccinyl-CoA  (cytosol)
   Genes: 1122148_._5_._peg_._929
Subsystem: Toluene degradation

1. violaxanthin-neoxanthin isomerase (epoxide-opening), EC 5.3.99.9
   Violaxanthin <-> Neoxanthin  (cytosol)
   Genes: 1122148_._5_._peg_._1385 or 1122148_._5_._peg_._786
2. violaxanthin-neoxanthin isomerase (epoxide-opening), EC 5.3.99.9
   9'-cis-Neoxanthin <-> 9-cis-Violaxanthin  (cytosol)
   Genes: 1122148_._5_._peg_._1385 or 1122148_._5_._peg_._786
Subsystem: Carotenoid biosynthesis

1. (Z)-phenylacetaldehyde-oxime hydro-lyase, EC 4.99.1.7
   (Z)-Phenylacetaldehyde oxime <-> H2O + Benzyl cyanide  (cytosol)
   Genes: 1122148_._5_._peg_._1265
Subsystem: Cyanoamino acid metabolism

1. geranylgeranyl-diphosphate:isopentenyl-diphosphate transtransferase, EC 2.5.1.81
   Isopentenyldiphosphate + Geranylgeranyl diphosphate -> PPi + H+ + pendp  (cytosol)
   Genes: 1122148_._5_._peg_._904
Subsystem: ophiobolin F biosynthesis

1. Trichloroethanol:NAD+ oxidoreductase, EC 1.1.1.1
   NADH + H+ + Chloral hydrate <-> H2O + NAD + Trichloroethanol  (cytosol)
   Genes: 1122148_._5_._peg_._143 or 1122148_._5_._peg_._144 or 1122148_._5_._peg_._145 or 1122148_._5_._peg_._349
Subsystem: Metabolism of xenobiotics by cytochrome P450

1. rxn07493, EC 2.7.7.-, 2.7.7.69
   Phosphate + H+ + GDP-L-galactose <-> GDP + L-Galactose 1-phosphate  (cytosol)
   Genes: 1122148_._5_._peg_._497
Subsystem: Ascorbate and aldarate metabolism

1. CMP-N-acetylneuraminate:alpha-N-acetylneuraminyl-2,3-beta-D-galactoside alpha-2,8-N-acetylneuraminyltransferase, EC 2.4.99.8
   CMP-N-acetylneuraminate + GM3 <-> CMP + H+ + GD3  (cytosol)
   Genes: 1122148_._5_._peg_._587
Subsystem: Glycosphingolipid biosynthesis - ganglio series

1. S-methylmethionine homocysteine transmethylase, EC 2.1.1.10
   Homocysteine + S-Methyl-L-methionine <-> 2 L-Methionine + H+  (cytosol)
   Genes: 1122148_._5_._peg_._811
Subsystem: L-methionine salvage from L-homocysteine

1. rxn04658, EC 1.2.1.-
   NADPH + H+ + N2-Acetyl-L-aminoadipyl-delta-phosphate -> NADP + Phosphate + N2-Acetyl-L-aminoadipate semialdehyde  (cytosol)
   Genes: 1122148_._5_._peg_._1326
Subsystem: L-lysine biosynthesis V

1. (2E,6E)-farnesyl-diphosphate lyase [(3E,6E)-alpha-farnesene-forming], EC 4.2.3.46
   Farnesyldiphosphate <-> PPi + H+ + alpha-Farnesene  (cytosol)
   Genes: 1122148_._5_._peg_._1073 or 1122148_._5_._peg_._1074 or 1122148_._5_._peg_._1075
Subsystem: Sesquiterpenoid and triterpenoid biosynthesis

1. 2-Oxoglutarate dehydrogenase complex, EC 1.2.1.M9, 1.2.4.2, 1.8.1.4
   NAD + CoA + 2-Oxoglutarate <-> NADH + CO2 + Succinyl-CoA  (cytosol)
   Genes: 1122148_._5_._peg_._1630
Subsystem: superpathway of cytosolic glycolysis (plants), pyruvate dehydrogenase and TCA cycle

1. 5-fluorouridine monophosphate:diphosphate phospho-alpha-D-ribosyl-transferase, EC 2.4.2.10
   PRPP + 5-FU <-> PPi + 5-Fluorouridine monophosphate  (cytosol)
   Genes: 1122148_._5_._peg_._102 or 1122148_._5_._peg_._103
2. 5'-deoxy-5-fluorocytidine aminohydrolase, EC 3.5.4.5
   H2O + H+ + 5'-Deoxy-5-fluorocytidine <-> NH3 + Doxifluridine  (cytosol)
   Genes: 1122148_._5_._peg_._590
Subsystem: Drug metabolism - other enzymes

1. methyloxaloacetate carboxy-lyase (2-oxobutanoate-forming), EC 4.1.1.3
   CO2 + 2-Oxobutyrate <-> H+ + Methyloxaloacetate  (cytosol)
   Genes: 1122148_._5_._peg_._539
Subsystem: C5-Branched dibasic acid metabolism

1. 4-Hydroxyphenylpyruvate:oxygen oxidoreductase (decarboxylating), EC 1.2.3.13
   O2 + 2 p-hydroxyphenylpyruvate <-> 2 CO2 + 2 4-Hydroxyphenylacetate  (cytosol)
   Genes: 1122148_._5_._peg_._939
2. 3,4-Dihydroxyphenylethyleneglycol:NAD+ oxidoreductase, EC 1.1.1.1
   NAD + 3,4-Dihydroxyphenylethyleneglycol <-> NADH + H+ + 3,4-Dihydroxymandelaldehyde  (cytosol)
   Genes: 1122148_._5_._peg_._143 or 1122148_._5_._peg_._144 or 1122148_._5_._peg_._145 or 1122148_._5_._peg_._349
Subsystem: Tyrosine metabolism

1. ATP:Sedoheptulose 7-phosphate 1-phosphotransferase, EC 2.7.1.11
   ATP + Sedoheptulose7-phosphate <-> ADP + H+ + Sedoheptulose 1,7-bisphosphate  (cytosol)
   Genes: 1122148_._5_._peg_._115 or 1122148_._5_._peg_._398
Subsystem: sedoheptulose bisphosphate bypass

1. pyruvate carboxy-lyase (acetaldehyde-forming), EC 4.1.1.1
   Pyruvate + H+ <-> CO2 + Acetaldehyde  (cytosol)
   Genes: 1122148_._5_._peg_._1319 or 1122148_._5_._peg_._1319
Subsystem: pyruvate fermentation to ethanol II

1. D-glucose-6-phosphate:NADP+ 1-oxidoreductase, EC 1.1.1.363, 1.1.1.49
   NADP + D-glucose-6-phosphate <-> NADPH + H+ + 6-phospho-D-glucono-1-5-lactone  (cytosol)
   Genes: 1122148_._5_._peg_._1305 or 1122148_._5_._peg_._1306
Subsystem: pentose phosphate pathway (oxidative branch) I

1. D-Arabinonate hydro-lyase, EC 4.2.1.5
   D-Arabinonate <-> H2O + 2-Dehydro-3-deoxy-D-xylonate  (cytosol)
   Genes: 1122148_._5_._peg_._1027
Subsystem: superpathway of pentose and pentitol degradation

1. (S)-3-methyl-2-oxopentanoate:NAD+ 2-oxidoreductase (CoA-methylbutanoylating), EC 1.2.1.-, 1.2.1.25
   NAD + CoA + 3MOP -> NADH + CO2 + 2-Methylbutyryl-CoA  (cytosol)
Subsystem: L-isoleucine degradation I

1. 1,4-dihydroxy-2-naphthoate octaprenyltransferase, EC 2.5.1.74
   1-4-Dihydroxy-2-naphthoate + Farnesylfarnesylgeraniol -> CO2 + PPi + 2-Demethylmenaquinol 8  (cytosol)
2. S-adenosylmethione:2-demthylmenaquinole methyltransferase (menaquinone 8), EC 2.1.1.163
   S-Adenosyl-L-methionine + 2-Demethylmenaquinol 8 -> S-Adenosyl-homocysteine + H+ + Menaquinol 8  (cytosol)
Subsystem: superpathway of chorismate metabolism

1. UDP-N-acetyl-D-mannosamine:N-acetyl-beta-D-glucosaminyldiphosphoundecaprenol beta-1,4-N-acetylmannosaminyltransferase, EC 2.4.1.187
   UDP-N-acetyl-D-mannosamine + Undecaprenyl diphospho N-acetyl-glucosamine -> UDP + N-Acetyl-beta-D-mannosaminyl-1,4-N-acetyl-D- glucosaminyldiphosphoundecaprenol  (cytosol)
Subsystem: poly(ribitol phosphate) wall teichoic acid biosynthesis I (B. subtilis)

1. 4-methyl-2-oxopentanoate:NAD+ oxidoreductase (CoA-mehtylpropanoylating), EC 1.2.1.25
   NAD + CoA + 4MOP -> NADH + CO2 + Isovaleryl-CoA  (cytosol)
Subsystem: L-leucine degradation I

1. UDP-N-acetyl-D-glucosamine:undecaprenyl-phosphate N-acetyl-D-glucosamine phosphotransferase, EC 2.7.8.33
   UDP-N-acetylglucosamine + Undecaprenylphosphate -> UMP + Undecaprenyl diphospho N-acetyl-glucosamine  (cytosol)
Subsystem: enterobacterial common antigen biosynthesis